One subsystem of Path2Models BMID000000140918, a genome-scale metabolic model of Symbiobacterium thermophilum (strain T / IAM 14863): 1 reaction and 2 genes.
The model assigns no subsystems; reactions are grouped by the KEGG pathway of their KEGG reaction, so a group may be only a fragment of its pathway. Arrows are two-way because the pipeline did not curate directions.

1. R05551, EC 3.5.1.4, 3.5.1.49
   H2O + acrylamide <=> acrylate + NH4(+)  (intracellular)
   Genes: MetaCyc_GJMM_597_MONOMER or MetaCyc_GJMM_1129_MONOMER

Genes: MetaCyc_GJMM_597_MONOMER, MetaCyc_GJMM_1129_MONOMER

Subsystem: Styrene degradation